One subsystem of blankName (saracardoso/Metabolic_Models), a genome-scale metabolic model of Homo sapiens: 7 reactions and 18 genes.

- acetoacetate + ATP + CoA → acetoacetyl-CoA + AMP + PPi in the cytosol. MAR01436 (EC 6.2.1.16), encoded by AACS. PMID 4073493. Rhea 16118, 16117; KEGG R01357; MetaNetX MNXR95136. Closed in the default model.
- acetoacetyl-CoA + CoA → 2 acetyl-CoA in the cytosol. MAR01434 (EC 2.3.1.9), encoded by ACAT2. PMID 10064897, 10806397, 1121274, 11330060, 15733928, 1679347, 16927236, 17236799, 1735445, 1979337, 3194209, 6131897, 6378901, 7911016, 8241273. Rhea 21039, 21036; KEGG R00238; MetaNetX MNXR95194. Closed in the default model.
- butyryl-CoA + FAD → crotonyl-CoA + FADH2 in the mitochondria. MAR03163 (EC 1.3.99.3), encoded by ACAD10 or ACADM or ACADS or ACAD8 or ACAD9 or ACADSB or ACAD11. PMID 13295225, 3597357. KEGG R01175; MetaNetX MNXR95302. Closed in the default model.
- (R)-3-hydroxybutanoyl-CoA ⇌ crotonyl-CoA + H2O in the mitochondria. MAR07709 (EC 4.2.1.55), encoded by ECHDC2. KEGG R03027; MetaNetX MNXR107898, MNXR94890.
- (R)-3-hydroxybutanoate + NAD+ ⇌ acetoacetate + H+ + NADH in the mitochondria. MAR04461 (EC 1.1.1.30), encoded by BDH1 or BDH2. PMID 1639787, 3355176, 3705199, 475768, 719045, 7686368, 8608144, 8679568. Rhea 20524, 20521; KEGG R01361; MetaNetX MNXR96232.
- acetoacetyl-CoA + acetyl-CoA + H2O → CoA + H+ + HMG-CoA in the peroxisome. MAR04604 (EC 2.3.3.10), encoded by HMGCS1. PMID 11087424, 11108725, 1358203, 7893153. KEGG R01978; MetaNetX MNXR100660, MNXR107257.
- 2-hydroxybutyrate + NAD+ ⇌ 2-oxobutyrate + H+ + NADH in the cytosol. MAR05351 (EC 1.1.1.27), encoded by LDHB or UEVLD or LDHC or LDHAL6A or LDHAL6B. KEGG R01000; MetaNetX MNXR94796.

Genes: ACAT2, AACS, ACAD10, ACADM, ACADS, ACAD8, ACAD9, ACADSB, ACAD11, BDH1, BDH2, HMGCS1, LDHB, UEVLD, LDHC, LDHAL6A, LDHAL6B, ECHDC2

Subsystem: Butanoate metabolism